Aldehyde degradation in an organism or community that the file does not name
Subsystem of iLB1027_lipid (pwendering/respiration_modelling), a genome-scale metabolic model of an organism or community that the file does not name. It holds 7 reactions and 4 genes.

- H2O + NAD+ + Heptanal => 2 H+ + NADH + Heptanoate in the cytoplasm. Aldehyde dehydrogenase (heptanal) (EC 1.2.1.3), encoded by 301160. Based on homology.
- ATP + CoA + Heptanoate => Diphosphate + AMP + heptanoyl-COA in the cytoplasm. Acyl-CoA synthetase (7:0) (EC 6.2.1.3), encoded by (310127) or (301842). Based on homology. Some generic characterization of PtLACS in doi:10.1016/j.plaphy.2013.10.036
- L-Carnitine + heptanoyl-COA => CoA + heptanoyl-l-carnitine in the cytoplasm. Carnitine acyltransferase (C7:0) (EC 2.3.1.21), encoded by 310576. Protein has no transmembrane domains contrary to typical CAT I proteins. Cytosolic targeting. Primes acyl-CoAs for import to mitochondria for beta oxidation.
- H2O + NAD+ + Hexadecanal => 2 H+ + NADH + Hexadecanoate (C16:0) in the cytoplasm. Aldehyde dehydrogenase (hexadecanal) (EC 1.2.1.3), encoded by 301160. Based on homology.
- H2O + NAD+ + Hexadecenal => 2 H+ + NADH + (E)-hexadec-2-enoate in the cytoplasm. Aldehyde dehydrogenase (trans-hexadec-2-enal) (EC 1.2.1.3), encoded by 301160. Based on homology.
- ATP + CoA + (E)-hexadec-2-enoate => Diphosphate + AMP + (E)-hexadec-2-enoyl-CoA in the cytoplasm. Acyl-CoA synthetase (16:1(2E)) (EC 6.2.1.3), encoded by (310127) or (301842). Based on homology. Some generic characterization of PtLACS in doi:10.1016/j.plaphy.2013.10.036
- L-Carnitine + (E)-hexadec-2-enoyl-CoA => CoA + (2E)-hexadecenoyl-l-carnitine in the cytoplasm. Carnitine acyltransferase (C16:1(2E)) (EC 2.3.1.21), encoded by 310576. Protein has no transmembrane domains contrary to typical CAT I proteins. Cytosolic targeting. Primes acyl-CoAs for import to mitochondria for beta oxidation.

Genes: 301160, 310127, 301842, 310576